Valine, leucine and isoleucine biosynthesis in an organism that the file does not name
Subsystem of ecModel_batch (Yeast-Species-GEMs, ec_yHMPu5000034710_Kluyveromyces_dobzhanskii_GEM), a genome-scale metabolic model of an organism that the file does not name. It holds 34 reactions and 12 genes.

1. L-serine deaminase (r_0689), EC 4.3.1.17, 4.3.1.19
   L-serine -> ammonium + pyruvate  (cytoplasm)
   Genes: CHA1

2. L-threonine deaminase (r_0692), EC 4.3.1.17, 4.3.1.19
   L-threonine -> 2-oxobutanoate + ammonium  (cytoplasm)
   Genes: CHA1

3. 2-oxo-4-methyl-3-carboxypentanoate decarboxylation (No1) (r_0030No1)
   (2S)-2-isopropyl-3-oxosuccinate [mitochondrion] + H+ [mitochondrion] + 2.2474e-07 prot_A0A0A8L135 [cytoplasm] -> 4-methyl-2-oxopentanoate [mitochondrion] + CO2 [mitochondrion]
   Genes: BAT1

4. leucine transaminase (reversible) (No1) (r_0700_REVNo1)
   4-methyl-2-oxopentanoate [mitochondrion] + L-glutamate [mitochondrion] + 2.584e-07 prot_A0A0A8L135 [cytoplasm] -> 2-oxoglutarate [mitochondrion] + L-leucine [mitochondrion]
   Genes: BAT1

5. isoleucine transaminase (No1) (r_0664No1)
   2-oxoglutarate [mitochondrion] + L-isoleucine [mitochondrion] + 2.584e-07 prot_A0A0A8L135 [cytoplasm] -> (S)-3-methyl-2-oxopentanoate [mitochondrion] + L-glutamate [mitochondrion]
   Genes: BAT1

6. isoleucine transaminase (reversible) (No1) (r_0664_REVNo1)
   (S)-3-methyl-2-oxopentanoate [mitochondrion] + L-glutamate [mitochondrion] + 2.584e-07 prot_A0A0A8L135 [cytoplasm] -> 2-oxoglutarate [mitochondrion] + L-isoleucine [mitochondrion]
   Genes: BAT1

7. leucine transaminase (No1) (r_0700No1)
   2-oxoglutarate [mitochondrion] + L-leucine [mitochondrion] + 3.0933e-07 prot_A0A0A8L135 [cytoplasm] -> 4-methyl-2-oxopentanoate [mitochondrion] + L-glutamate [mitochondrion]
   Genes: BAT1

8. valine transaminase, mitochondiral (reversible) (No1) (r_1088_REVNo1)
   3-methyl-2-oxobutanoate [mitochondrion] + L-glutamate [mitochondrion] + 2.584e-07 prot_A0A0A8L135 [cytoplasm] -> 2-oxoglutarate [mitochondrion] + L-valine [mitochondrion]
   Genes: BAT1

9. valine transaminase, mitochondiral (No1) (r_1088No1)
   2-oxoglutarate [mitochondrion] + L-valine [mitochondrion] + 2.2474e-07 prot_A0A0A8L135 [cytoplasm] -> 3-methyl-2-oxobutanoate [mitochondrion] + L-glutamate [mitochondrion]
   Genes: BAT1

10. 2-isopropylmalate synthase (r_0025), EC 2.3.3.13
   3-methyl-2-oxobutanoate + acetyl-CoA + H2O -> 2-isopropylmalate + CoA + H+  (mitochondrion)
   Genes: LEU4

11. acetolactate synthase (arm) (arm_r_0097)
   H+ + 2 pyruvate -> pmet_r_0097  (mitochondrion)
   Genes: (ILV6 and ILV2) or ILV2

12. acetolactate synthase (No1) (r_0097No1)
   3.4507e-05 prot_A0A0A8LA23 [cytoplasm] + 3.4507e-05 prot_A0A0A8LCQ0 [cytoplasm] + pmet_r_0097 [mitochondrion] -> 2-acetyllactic acid [mitochondrion] + CO2 [mitochondrion]
   Genes: ILV6 and ILV2

13. acetohydroxy acid isomeroreductase (No1) (r_0096No1)
   2-acetyllactic acid [mitochondrion] + H+ [mitochondrion] + NADPH [mitochondrion] + 0.00039683 prot_A0A0A8L6H1 [cytoplasm] -> (R)-2,3-dihydroxy-3-methylbutanoate [mitochondrion] + NADP(+) [mitochondrion]
   Genes: ILV5

14. dihydroxy-acid dehydratase (2,3-dihydroxy-3-methylbutanoate) (r_0352), EC 4.2.1.9
   (R)-2,3-dihydroxy-3-methylbutanoate -> 3-methyl-2-oxobutanoate + H2O  (mitochondrion)
   Genes: ILV3

15. acetolactate synthase (No2) (r_0097No2)
   3.4507e-05 prot_A0A0A8LA23 [cytoplasm] + pmet_r_0097 [mitochondrion] -> 2-acetyllactic acid [mitochondrion] + CO2 [mitochondrion]
   Genes: ILV2

16. L-threonine deaminase (No1) (r_0693No1)
   L-threonine [mitochondrion] + 9.6787e-07 prot_A0A0A8LA40 [cytoplasm] -> 2-oxobutanoate [mitochondrion] + ammonium [mitochondrion]
   Genes: ILV1

17. 2-aceto-2-hydroxybutanoate synthase (arm) (arm_r_0016)
   2-oxobutanoate + H+ + pyruvate -> pmet_r_0016  (mitochondrion)
   Genes: (ILV6 and ILV2) or ILV2

18. 2-aceto-2-hydroxybutanoate synthase (No1) (r_0016No1)
   pmet_r_0016 [mitochondrion] + 1.7253e-05 prot_A0A0A8LA23 [cytoplasm] + 1.7253e-05 prot_A0A0A8LCQ0 [cytoplasm] -> (S)-2-acetyl-2-hydroxybutanoate [mitochondrion] + CO2 [mitochondrion]
   Genes: ILV6 and ILV2

19. ketol-acid reductoisomerase (2-aceto-2-hydroxybutanoate) (No1) (r_0669No1)
   (S)-2-acetyl-2-hydroxybutanoate [mitochondrion] + H+ [mitochondrion] + NADPH [mitochondrion] + 0.00039683 prot_A0A0A8L6H1 [cytoplasm] -> (2R,3R)-2,3-dihydroxy-3-methylpentanoate [mitochondrion] + NADP(+) [mitochondrion]
   Genes: ILV5

20. dihydroxy-acid dehydratase (2,3-dihydroxy-3-methylpentanoate) (r_0353), EC 4.2.1.9
   (2R,3R)-2,3-dihydroxy-3-methylpentanoate -> (S)-3-methyl-2-oxopentanoate + H2O  (mitochondrion)
   Genes: ILV3

21. 2-aceto-2-hydroxybutanoate synthase (No2) (r_0016No2)
   pmet_r_0016 [mitochondrion] + 1.7253e-05 prot_A0A0A8LA23 [cytoplasm] -> (S)-2-acetyl-2-hydroxybutanoate [mitochondrion] + CO2 [mitochondrion]
   Genes: ILV2

22. 2-isopropylmalate synthase (r_0024), EC 2.3.3.13
   3-methyl-2-oxobutanoate + acetyl-CoA + H2O -> 2-isopropylmalate + CoA + H+  (cytoplasm)
   Genes: LEU4 or LEU9

23. 2-isopropylmalate hydratase (reversible) (No1) (r_0023_REVNo1)
   2-isopropylmalate + 2.9965e-05 prot_A0A0A8LCX8 -> 2-isopropylmaleic acid + H2O  (cytoplasm)
   Genes: LEU1

24. 2-isopropylmalate hydratase (No1) (r_0023No1)
   2-isopropylmaleic acid + H2O + 2.9965e-05 prot_A0A0A8LCX8 -> 2-isopropylmalate  (cytoplasm)
   Genes: LEU1

25. 3-isopropylmalate dehydratase (reversible) (No1) (r_0060_REVNo1)
   2-isopropylmaleic acid + H2O + 2.9965e-05 prot_A0A0A8LCX8 -> (2R,3S)-3-isopropylmalate  (cytoplasm)
   Genes: LEU1

26. 3-isopropylmalate dehydratase (No1) (r_0060No1)
   (2R,3S)-3-isopropylmalate + 2.9965e-05 prot_A0A0A8LCX8 -> 2-isopropylmaleic acid + H2O  (cytoplasm)
   Genes: LEU1

27. 3-isopropylmalate dehydrogenase (No1) (r_0061No1)
   (2R,3S)-3-isopropylmalate + NAD + 3.0694e-05 prot_A0A0A8L216 -> (2S)-2-isopropyl-3-oxosuccinate + H+ + NADH  (cytoplasm)
   Genes: LEU2

28. 2-oxo-4-methyl-3-carboxypentanoate decarboxylation (r_0029), EC 2.6.1.42
   (2S)-2-isopropyl-3-oxosuccinate + H+ -> 4-methyl-2-oxopentanoate + CO2  (cytoplasm)
   Genes: BAT2

29. leucine transaminase (reversible) (r_0699_REV), EC 2.6.1.42
   4-methyl-2-oxopentanoate + L-glutamate -> 2-oxoglutarate + L-leucine  (cytoplasm)
   Genes: BAT2

30. isoleucine transaminase (r_0663), EC 2.6.1.42
   2-oxoglutarate + L-isoleucine -> (S)-3-methyl-2-oxopentanoate + L-glutamate  (cytoplasm)
   Genes: BAT2

31. isoleucine transaminase (reversible) (r_0663_REV), EC 2.6.1.42
   (S)-3-methyl-2-oxopentanoate + L-glutamate -> 2-oxoglutarate + L-isoleucine  (cytoplasm)
   Genes: BAT2

32. leucine transaminase (r_0699), EC 2.6.1.42
   2-oxoglutarate + L-leucine -> 4-methyl-2-oxopentanoate + L-glutamate  (cytoplasm)
   Genes: BAT2

33. valine transaminase (reversible) (r_1087_REV), EC 2.6.1.42
   3-methyl-2-oxobutanoate + L-glutamate -> 2-oxoglutarate + L-valine  (cytoplasm)
   Genes: BAT2

34. valine transaminase (r_1087), EC 2.6.1.42
   2-oxoglutarate + L-valine -> 3-methyl-2-oxobutanoate + L-glutamate  (cytoplasm)
   Genes: BAT2